One subsystem of 370_genome (pavan-kumar-s/community_modelling), a genome-scale metabolic model of an organism or community that the file does not name: 23 reactions and 7 genes.

reaction | equation | compartment | EC | gene rule | PMID
D-Fructose-1,6-bisphosphate 1-phosphohydrolase | H2O + D-fructose-1,6-bisphosphate -> Phosphate + D-fructose-6-phosphate | cytosol | 3.1.3.11 | - | -
D-Fructose 6-phosphate:D-glyceraldehyde-3-phosphate glycolaldehyde transferase | D-fructose-6-phosphate + Glyceraldehyde3-phosphate <-> D-Erythrose4-phosphate + D-Xylulose5-phosphate | cytosol | 2.2.1.1 | NODE_1_890232_892298 | -
D-Ribulose-5-phosphate 3-epimerase | D-Ribulose5-phosphate <-> D-Xylulose5-phosphate | cytosol | 5.1.3.1 | NODE_1_656510_657112 | -
Sedoheptulose-7-phosphate:D-glyceraldehyde-3-phosphate glycolaldehyde transferase | Glyceraldehyde3-phosphate + Sedoheptulose7-phosphate <-> ribose-5-phosphate + D-Xylulose5-phosphate | cytosol | 2.2.1.1 | NODE_1_890232_892298 | -
D-ribose-5-phosphate aldose-ketose-isomerase | ribose-5-phosphate <-> D-Ribulose5-phosphate | cytosol | 5.3.1.6 | NODE_2_409205_409867 | -
D-ribose-5-phosphate aldose-ketose-isomerase | alpha-D-Ribose 5-phosphate <-> D-Ribulose5-phosphate | cytosol | 5.3.1.6 | NODE_2_409205_409867 | -
sedoheptulose-7-phosphate:D-glyceraldehyde-3-phosphate glycolaldehydetransferase | ribose-5-phosphate + Aminofructose 6-phosphate <-> Sedoheptulose7-phosphate + Iminoerythrose 4-phosphate | cytosol | 2.2.1.1 | NODE_1_890232_892298 | -
D-Sedoheptulose-7-phosphate:thiamin diphosphate glycolaldehydetransferase | TPP + Sedoheptulose7-phosphate <-> ribose-5-phosphate + 2-(1,2-Dihydroxyethyl)-TPP | cytosol | 2.2.1.1 | NODE_1_890232_892298 | -
D-xylulose-5-phosphate:thiamin diphosphate glycolaldehydetransferase | TPP + D-Xylulose5-phosphate <-> Glyceraldehyde3-phosphate + 2-(1,2-Dihydroxyethyl)-TPP | cytosol | 2.2.1.1 | NODE_1_890232_892298 | -
D-glyceraldehyde-3-phosphate aldose-ketose-isomerase | Glyceraldehyde3-phosphate <-> Glycerone-phosphate | cytosol | 5.3.1.1 | NODE_1_901093_900326 | -
D-fructose-1,6-bisphosphate D-glyceraldehyde-3-phosphate-lyase (glycerone-phosphate-forming) | D-fructose-1,6-bisphosphate <-> Glycerone-phosphate + Glyceraldehyde3-phosphate | cytosol | 4.1.2.13, 4.1.2.7 | NODE_3_341801_342814 | -
Sedoheptulose 1,7-bisphosphate D-glyceraldehyde-3-phosphate-lyase | Sedoheptulose 1,7-bisphosphate <-> D-Erythrose4-phosphate + Glycerone-phosphate | cytosol | 4.1.2.13, 4.1.2.7 | NODE_3_341801_342814 | -
D-Fructose 1-phosphate D-glyceraldehyde-3-phosphate-lyase | D-fructose-1-phosphate <-> Glycerone-phosphate + D-Glyceraldehyde | cytosol | 4.1.2.13, 4.1.2.7 | NODE_3_341801_342814 | -
beta-D-fructose-1,6-bisphosphate D-glyceraldehyde-3-phosphate-lyase (glycerone-phosphate-forming) | 1,6-di-O-phosphonato-beta-D-fructofuranose <-> Glycerone-phosphate + Glyceraldehyde3-phosphate | cytosol | 4.1.2.13, 4.1.2.7 | NODE_3_341801_342814 | -
Sedoheptulose-7-phosphate:D-glyceraldehyde-3-phosphate glycolaldehyde transferase | Glyceraldehyde3-phosphate + Sedoheptulose7-phosphate <-> D-Xylulose5-phosphate + alpha-D-Ribose 5-phosphate | cytosol | 2.2.1.1 | NODE_1_890232_892298 | -
beta-D-Fructose 6-phosphate:D-glyceraldehyde-3-phosphate glycolaldehyde transferase | Glyceraldehyde3-phosphate + 6-O-phosphonato-beta-D-fructofuranose <-> D-Erythrose4-phosphate + D-Xylulose5-phosphate | cytosol | 2.2.1.1 | NODE_1_890232_892298 | -
sedoheptulose-7-phosphate:D-glyceraldehyde-3-phosphate glycolaldehydetransferase | Aminofructose 6-phosphate + alpha-D-Ribose 5-phosphate <-> Sedoheptulose7-phosphate + Iminoerythrose 4-phosphate | cytosol | 2.2.1.1 | NODE_1_890232_892298 | -
D-Sedoheptulose-7-phosphate:thiamin diphosphate glycolaldehydetransferase | TPP + Sedoheptulose7-phosphate <-> 2-(1,2-Dihydroxyethyl)-TPP + alpha-D-Ribose 5-phosphate | cytosol | 2.2.1.1 | NODE_1_890232_892298 | -
ATP:3-phospho-D-glycerate 1-phosphotransferase | ATP + 3-Phosphoglycerate <-> ADP + 1,3-Bisphospho-D-glycerate | cytosol | 2.7.2.3 | NODE_1_902363_901161 | -
D-Glyceraldehyde-3-phosphate:NADP+ oxidoreductase(phosphorylating) | H+ + NADPH + 1,3-Bisphospho-D-glycerate -> Phosphate + NADP + Glyceraldehyde3-phosphate | cytosol | 1.2.1.13 | NODE_1_1149940_1150995 | -
beta-D-Fructose 1,6-bisphosphate 1-phosphohydrolase | H2O + 1,6-di-O-phosphonato-beta-D-fructofuranose -> Phosphate + 6-O-phosphonato-beta-D-fructofuranose | cytosol | 3.1.3.11 | - | -
Fructose-bisphosphatase | H2O + 1,6-di-O-phosphonato-beta-D-fructofuranose -> Phosphate + D-fructose-6-phosphate | cytosol | 3.1.3.11 | - | -
Ribulose Phosphate 3 Epimerase | L-ribulose-5-phosphate <-> L-Xylulose 5-phosphate | cytosol | 5.1.3.1 | NODE_1_656510_657112 | -

Genes: NODE_1_901093_900326, NODE_2_409205_409867, NODE_1_1149940_1150995, NODE_1_890232_892298, NODE_3_341801_342814, NODE_1_902363_901161, NODE_1_656510_657112

Subsystem: Calvin-Benson-Bassham cycle